Thiamine metabolism in Escherichia coli KTE131
Subsystem of AGORA2 Escherichia coli KTE131, a genome-scale metabolic model of Escherichia coli KTE131, version 2.01. It holds 15 reactions and 23 genes.

reaction | equation | compartment | EC | gene rule | PMID
AHMMPS: 4-amino-5-hydroxymethyl-2-methylpyrimidine synthetase | 5-amino-1-(5-phospho-D-ribosyl)imidazole + H2O -> 4-Amino-5-hydroxymethyl-2-methylpyrimidine + glycolaldehyde + 0.5 O2 + phosphate | cytosol | - | WIU_RS02980 | -
HMPK1: hydroxymethylpyrimidine kinase (ATP) | 4-Amino-5-hydroxymethyl-2-methylpyrimidine + ATP -> 4-Amino-2-methyl-5-phosphomethylpyrimidine + ADP + H+ | cytosol | 2.7.1.49 | WIU_RS12520 | -
PMPK: phosphomethylpyrimidine kinase | 4-Amino-2-methyl-5-phosphomethylpyrimidine + ATP -> 2-Methyl-4-amino-5-hydroxymethylpyrimidine diphosphate + ADP | cytosol | 2.7.4.7 | 1169385.3.2220_18.peg | -
TMPPP: thiamine-phosphate diphosphorylase | 2-Methyl-4-amino-5-hydroxymethylpyrimidine diphosphate + 4-Methyl-5-(2-phosphoethyl)-thiazole + H+ -> Diphosphate + Thiamin monophosphate | cytosol | 2.5.1.3 | WIU_RS02985 | -
THMP: Thiamin Phosphatase | H2O + Thiamin monophosphate -> phosphate + Thiamin | cytosol | 3.1.3.1, 3.1.3.100, 3.1.3.2 | WP_001298457.1 | -
TMK: thiamine kinase | ATP + Thiamin -> ADP + H+ + Thiamin monophosphate | cytosol | 2.7.1.89 | WIU_RS17495 or WP_001116595.1 | -
TMPK: thiamine-phosphate kinase | ATP + Thiamin monophosphate -> ADP + Thiamine diphosphate | cytosol | 2.7.4.16 | WIU_RS20625 or WP_000742109.1 | -
TMPPP_1: Thiamine-phosphate diphosphorylase | 2-Methyl-4-amino-5-hydroxymethylpyrimidine diphosphate + 4-Methyl-5-[2-(phosphonooxy)ethyl]-1,3-thiazole-2-carboxylate + 2 H+ <-> CO2 + Diphosphate + Thiamin monophosphate | cytosol | - | 1169385.3.4219_5.peg | -
TMN: thiaminase | H2O + Thiamin -> 4-Amino-5-hydroxymethyl-2-methylpyrimidine + 4-Methyl-5-(2-hydroxyethyl)-thiazole + H+ | cytosol | 3.5.99.2 | WIU_RS19445 or WP_001237072.1 or WP_000766886.1 | -
HETZK: hydroxyethylthiazole kinase | 4-Methyl-5-(2-hydroxyethyl)-thiazole + ATP -> 4-Methyl-5-(2-phosphoethyl)-thiazole + ADP + H+ | cytosol | 2.7.1.50 | WP_001195581.1 or WIU_RS12515 | -
AMPMS2: 4-amino-2-methyl-5-phosphomethylpyrimidine synthetase | 5-amino-1-(5-phospho-D-ribosyl)imidazole + H2O + NAD+ -> 4-Amino-2-methyl-5-phosphomethylpyrimidine + 2 Formate + 3 H+ + NADH | cytosol | - | - | -
AMPMS3: 4-amino-2-methyl-5-phosphomethylpyrimidine synthetase | 5-amino-1-(5-phospho-D-ribosyl)imidazole + S-Adenosyl-L-methionine -> 4-Amino-2-methyl-5-phosphomethylpyrimidine + carbon monoxide + 5-Deoxyadenosine + Formate + 2 H+ + L-methionine | cytosol | - | 1169385.3.4220_16.peg | -
THII: tRNA uracil 4-sulfurtransferase | Adenylyl-[ThiS protein] + S-sulfanylcysteine-[IscS protein] + NADPH <-> AMP + HS-[IscS protein] + NADP+ + Thiocarboxy-[ThiS protein] | cytosol | - | 1169385.3.512_21.peg | -
DXYTST: Thiazole synthase | 1-deoxy-D-xylulose 5-phosphate + Iminoglycine + Thiocarboxy-[ThiS protein] <-> 2-[(2R,5Z)-2-Carboxy-4-methylthiazol-5(2H)-ylidene]ethyl phosphate + 2 H2O + H+ + [ThiS protein] | cytosol | - | 1169385.3.4216.peg | -
THZPSN: thiazole phosphate synthesis | ATP + L-cysteine + 1-deoxy-D-xylulose 5-phosphate + L-tyrosine -> 4-Hydroxy-benzyl alcohol + 4-Methyl-5-(2-phosphoethyl)-thiazole + L-alanine + AMP + CO2 + H2O + H+ + Diphosphate | cytosol | - | WIU_RS03000 and WIU_RS02990 and unknown gene and (WP_001166250.1 or WIU_RS02995) and WP_000144584.1 and unknown gene | -

Genes: WIU_RS02980, 1169385.3.4220_16.peg, 1169385.3.4216.peg, WP_001195581.1, WIU_RS12515, WIU_RS12520, 1169385.3.2220_18.peg, 1169385.3.512_21.peg, WP_001298457.1, WIU_RS03000, WIU_RS02990, WP_001166250.1, WIU_RS02995, WP_000144584.1, WIU_RS17495, WP_001116595.1, WIU_RS19445, WP_001237072.1, WP_000766886.1, WIU_RS20625, WP_000742109.1, WIU_RS02985, 1169385.3.4219_5.peg